# Methylglyoxal Degradation II (SMP0530786)

Organism: Helicobacter pylori P12
Category: Metabolite Pathway / Metabolic
Propagated by homology from SMP0002096

## Description
The most common pathway for methylglyoxal detoxification is the glyoxalase system, which is composed of two enzymes that together convert methylglyoxal to (R)-lactate in the presence of glutathione. However, in E. coli, a single enzyme, glyoxalase III, catalyzes this conversion in a single step without involvement of glutathione. Activity of glyoxalase III increases at the transition to stationary phase and expression is dependent on RpoS, suggesting that this pathway may be important during stationary phase. (EcoCyc)